L-proline biosynthesis III in Phocaeicola vulgatus ATCC 8482
Subsystem of Generated by homology with MetaCyc database (JunGeng/Microbiota-D3), a genome-scale metabolic model of Phocaeicola vulgatus ATCC 8482. It holds 4 reactions and 4 genes.

1. pyrroline-5-carboxylate reductase;PCA reductase (PYRROLINECARBREDUCT-RXN), EC 1.5.1.2
   (S)-1-pyrroline-5-carboxylate + NADH-P-OR-NOP + 2 H+ => NAD(P)+ + L-proline  (system)
   Genes: proC
   Rhea 14107; KEGG R01248, R01251

2. ornithine aminotransferase;ornithine delta-transaminase;ornithine delta-aminotransferase;ornithine-delta-aminotransferase (ORNITHINE-GLU-AMINOTRANSFERASE-RXN), EC 2.6.1.13
   2-oxoglutarate + L-ornithine <=> L-glutamate + L-glutamate-5-semialdehyde  (system)
   Genes: rocD
   Rhea 25160; KEGG R00667

3. glutamate 5-kinase;gamma-glutamyl kinase (GLUTKIN-RXN), EC 2.7.2.11
   ATP + L-glutamate => ADP + gamma-L-glutamyl 5-phosphate  (system)
   Genes: proB
   Rhea 14878; KEGG R00239

4. glutamate-5-semialdehyde dehydrogenase;gamma-glutamyl phosphate reductase (GLUTSEMIALDEHYDROG-RXN), EC 1.2.1.41
   gamma-L-glutamyl 5-phosphate + NADPH + H+ => L-glutamate-5-semialdehyde + NADP+ + phosphate  (system)
   Genes: BVU_RS02810
   Rhea 19543; KEGG R03313

Genes: BVU_RS02810, proB, proC, rocD